Path2Models BMID000000141045: Citrate cycle (TCA cycle)
Organism: Mesoplasma florum (strain ATCC 33453 / NBRC 100688 / NCTC 11704 / L1)
14 reactions and 5 genes.
The model assigns no subsystems; reactions are grouped by the KEGG pathway of their KEGG reaction, so a group may be only a fragment of its pathway. Arrows are two-way because the pipeline did not curate directions.

1. acetyl-CoA:oxaloacetate C-acetyltransferase (thioester-hydrolysing), EC 2.3.3.1, 2.3.3.3, 4.1.3.7
   H2O + acetyl-CoA(4-) + oxaloacetate ⇌ H(+) + CoA + citrate  (intracellular)
   KEGG R00351

2. citrate hydro-lyase (cis-aconitate-forming), EC 4.2.1.3, 4.2.1.4
   H2O + cis-aconitate(3-) ⇌ citrate  (intracellular)
   KEGG R01325

3. oxalosuccinate carboxy-lyase (2-oxoglutarate-forming), EC 1.1.1.41, 1.1.1.42, 4.1.1.-
   H(+) + oxalatosuccinate(3-) ⇌ CO(2) + 2-oxoglutarate  (intracellular)
   KEGG R00268

4. 2-oxoglutarate:ferredoxin oxidoreductase (decarboxylating), EC 1.2.7.3
   2 H(+) + CO(2) + 2 reduced ferredoxin + succinyl-CoA(5-) ⇌ CoA + 2 oxidized ferredoxin + 2-oxoglutarate  (intracellular)
   Genes: lpdA [Mfl042]
   KEGG R01197

5. R00621, EC 1.2.4.2
   2 H(+) + 2-oxoglutarate + Thiamine diphosphate ⇌ CO(2) + 3-Carboxy-1-hydroxypropyl-ThPP  (intracellular)
   Genes: lpdA [Mfl042]
   KEGG R00621

6. R03316, EC 1.2.4.2
   [Dihydrolipoyllysine-residue succinyltransferase] S-succinyldihydrolipoyllysine + Thiamine diphosphate ⇌ 3-Carboxy-1-hydroxypropyl-ThPP + Enzyme N6-(lipoyl)lysine  (intracellular)
   Genes: lpdA [Mfl042]
   KEGG R03316

7. R03270, EC 1.2.4.1
   H(+) + [Dihydrolipoyllysine-residue acetyltransferase] S-acetyldihydrolipoyllysine + Thiamine diphosphate ⇌ 2-Hydroxyethyl-ThPP + Enzyme N6-(lipoyl)lysine  (intracellular)
   Genes: pdhA [Mfl039] or MFL_RS00200 [Mfl040] or MFL_RS00205 [Mfl041] or lpdA [Mfl042]
   KEGG R03270

8. pyruvate:thiamin diphosphate acetaldehydetransferase (decarboxylating), EC 1.2.4.1, 2.2.1.6, 4.1.1.1
   H(+) + H(+) + pyruvate + Thiamine diphosphate ⇌ CO(2) + 2-Hydroxyethyl-ThPP  (intracellular)
   Genes: pdhA [Mfl039] or MFL_RS00200 [Mfl040] or MFL_RS00205 [Mfl041] or lpdA [Mfl042]
   KEGG R00014

9. pyruvate:ferredoxin 2-oxidoreductase (CoA-acetylating), EC 1.2.7.-, 1.2.7.1
   H(+) + CO(2) + reduced ferredoxin + acetyl-CoA(4-) ⇌ CoA + oxidized ferredoxin + pyruvate  (intracellular)
   Genes: pdhA [Mfl039] or MFL_RS00200 [Mfl040] or MFL_RS00205 [Mfl041] or lpdA [Mfl042]
   KEGG R01196

10. enzyme N6-(dihydrolipoyl)lysine:NAD+ oxidoreductase, EC 1.8.1.4
   H(+) + NADH(2-) + Enzyme N6-(lipoyl)lysine ⇌ dihydrolipoylprotein + NAD(+)  (intracellular)
   Genes: lpdA [Mfl042] or pdhA [Mfl039] or MFL_RS00200 [Mfl040] or MFL_RS00205 [Mfl041]
   KEGG R07618

11. acetyl-CoA:enzyme N6-(dihydrolipoyl)lysine S-acetyltransferase, EC 2.3.1.12
   dihydrolipoylprotein + acetyl-CoA(4-) ⇌ CoA + [Dihydrolipoyllysine-residue acetyltransferase] S-acetyldihydrolipoyllysine  (intracellular)
   Genes: MFL_RS00205 [Mfl041] or pdhA [Mfl039] or MFL_RS00200 [Mfl040] or lpdA [Mfl042]
   KEGG R02569

12. succinyl-CoA:enzyme N6-(dihydrolipoyl)lysine S-succinyltransferase, EC 2.3.1.61
   dihydrolipoylprotein + succinyl-CoA(5-) ⇌ CoA + [Dihydrolipoyllysine-residue succinyltransferase] S-succinyldihydrolipoyllysine  (intracellular)
   Genes: lpdA [Mfl042]
   KEGG R02570

13. (S)-malate:NAD+ oxidoreductase, EC 1.1.1.299, 1.1.1.37, 1.1.1.38
   H(+) + NADH(2-) + oxaloacetate ⇌ NAD(+) + (S)-malate  (intracellular)
   Genes: MetaCyc_GHIB_616_MONOMER
   KEGG R00342

14. (S)-malate hydro-lyase (fumarate-forming), EC 4.2.1.2
   H2O + fumarate(2-) ⇌ (S)-malate  (intracellular)
   KEGG R01082

Genes: pdhA, MFL_RS00200, MFL_RS00205, lpdA, MetaCyc_GHIB_616_MONOMER